One subsystem of EMBL GEMs Prevotella oris DSM 18711 JCM 12252, a genome-scale metabolic model of Prevotella oris DSM 18711 JCM 12252: 3 reactions and 2 genes.
The model file names no subsystems; reactions are grouped by the subsystem or pathway that their identifiers have in BiGG, VMH, KEGG or MetaCyc, so a group may be only a fragment of its pathway.

1. Adenylate kinase (Inorganic triphosphate), EC 2.7.4.3
   AMP + Inorganic triphosphate ⇌ ADP + Diphosphate  (cytosol)
   Genes: EL210_RS11275 [WP_004371587_1]

2. CMP deaminase, EC 3.5.4.12
   CMP + H+ + H2O → Ammonium + UMP  (cytosol)
   Genes: EL210_RS09775 [WP_004376813_1]

3. CTP synthase  NH3, EC 6.3.4.2
   ATP + Ammonium + UTP → ADP + CTP + 2 H+ + Phosphate  (cytosol)

Subsystem: Nucleotide Metabolism